One subsystem of Path2Models BMID000000141462, a genome-scale metabolic model of Cellulophaga lytica (strain ATCC 23178 / DSM 7489 / JCM 8516 / NBRC 14961 / NCIMB 1423 / VKM B-1433 / Cy l20): 1 reaction and 3 genes.
The model assigns no subsystems; reactions are grouped by the KEGG pathway of their KEGG reaction, so a group may be only a fragment of its pathway. Arrows are two-way because the pipeline did not curate directions.

1. (1S,2R)-1-C-(indol-3-yl)glycerol 3-phosphate D-glyceraldehyde-3-phosphate-lyase, EC 4.1.2.8, 4.2.1.20
   indole + D-glyceraldehyde 3-phosphate <=> (1S,2R)-1-C-(indol-3-yl)glycerol 3-phosphate(2-)  (intracellular)
   Genes: trpA or MetaCyc_GHJM_562_MONOMER or MetaCyc_GHJM_563_MONOMER

Genes: trpA, MetaCyc_GHJM_562_MONOMER, MetaCyc_GHJM_563_MONOMER

Subsystem: Benzoxazinoid biosynthesis